Peptidoglycan biosynthesis - Streptococcus pyogenes M1 476 (serotype M1)
KEGG pathway spym00550
Organism: Streptococcus pyogenes M1 476 (serotype M1) (Prokaryotes > Bacteria > Bacilli > Streptococcus)
Projected from a reference pathway through KEGG orthologs, so not all of it need apply to this organism.
Only part of this genome's gene assignments is listed here.
Class: Metabolism > Glycan biosynthesis and metabolism

Reactions
* UDP-N-acetyl-alpha-D-glucosamine => UDP-N-acetyl-3-(1-carboxyvinyl)-D-glucosamine. Phosphoenolpyruvate + UDP-N-acetyl-alpha-D-glucosamine <=> UDP-N-acetyl-3-(1-carboxyvinyl)-D-glucosamine + Orthophosphate (R00660, EC 2.5.1.7). Catalysed by UDP-N-acetylglucosamine 1-carboxyvinyltransferase: murA (M1GAS476_0641), murZ (M1GAS476_1169).
* UDP-N-acetyl-3-(1-carboxyvinyl)-D-glucosamine => UDP-N-acetylmuramate. UDP-N-acetylmuramate + NAD+ <=> UDP-N-acetyl-3-(1-carboxyvinyl)-D-glucosamine + NADH + H+ (R03191, EC 1.3.1.98). Catalysed by UDP-N-acetylmuramate dehydrogenase: murB (M1GAS476_0881).
* UDP-N-acetylmuramate => UDP-N-acetylmuramoyl-L-alanine. ATP + UDP-N-acetylmuramate + L-Alanine <=> ADP + Orthophosphate + UDP-N-acetylmuramoyl-L-alanine (R03193, EC 6.3.2.8). Catalysed by UDP-N-acetylmuramate--alanine ligase: murC (M1GAS476_0356).
* UDP-N-acetylmuramoyl-L-alanine => UDP-N-acetylmuramoyl-L-alanyl-D-glutamate. ATP + UDP-N-acetylmuramoyl-L-alanine + D-Glutamate <=> ADP + Orthophosphate + UDP-N-acetylmuramoyl-L-alanyl-D-glutamate (R02783, EC 6.3.2.9). Catalysed by UDP-N-acetylmuramoylalanine--D-glutamate ligase: murD (M1GAS476_1319).
* UDP-N-acetylmuramoyl-L-alanyl-D-glutamate => UDP-N-acetylmuramoyl-L-alanyl-gamma-D-glutamyl-L-lysine. ATP + UDP-N-acetylmuramoyl-L-alanyl-D-glutamate + L-Lysine <=> ADP + Orthophosphate + UDP-N-acetylmuramoyl-L-alanyl-gamma-D-glutamyl-L-lysine (R02786, EC 6.3.2.7). Catalysed by UDP-N-acetylmuramoyl-L-alanyl-D-glutamate-L-lysine ligase: murE (M1GAS476_0392).
* UDP-N-acetylmuramoyl-L-alanyl-gamma-D-glutamyl-L-lysine + D-Alanyl-D-alanine => UDPMurNAc(oyl-L-Ala-D-gamma-Glu-L-Lys-D-Ala-D-Ala). ATP + UDP-N-acetylmuramoyl-L-alanyl-gamma-D-glutamyl-L-lysine + D-Alanyl-D-alanine <=> ADP + Orthophosphate + UDPMurNAc(oyl-L-Ala-D-gamma-Glu-L-Lys-D-Ala-D-Ala) (R04573, EC 6.3.2.10). Catalysed by UDP-N-acetylmuramoyl-tripeptide--D-alanyl-D-alanine ligase: murF (M1GAS476_1219).
* UDPMurNAc(oyl-L-Ala-D-gamma-Glu-L-Lys-D-Ala-D-Ala) + di-trans,poly-cis-Undecaprenyl phosphate => MurAc(oyl-L-Ala-D-gamma-Glu-L-Lys-D-Ala-D-Ala)-diphospho-undecaprenol. UDPMurNAc(oyl-L-Ala-D-gamma-Glu-L-Lys-D-Ala-D-Ala) + di-trans,poly-cis-Undecaprenyl phosphate <=> UMP + MurAc(oyl-L-Ala-D-gamma-Glu-L-Lys-D-Ala-D-Ala)-diphospho-undecaprenol (R05629, EC 2.7.8.13). Catalysed by phospho-N-acetylmuramoyl-pentapeptide-transferase: mraY (M1GAS476_1443).
* MurAc(oyl-L-Ala-D-gamma-Glu-L-Lys-D-Ala-D-Ala)-diphospho-undecaprenol => Undecaprenyl-diphospho-N-acetylmuramoyl-(N-acetylglucosamine)-L-alanyl-gamma-D-glutamyl-L-lysyl-D-alanyl-D-alanine. MurAc(oyl-L-Ala-D-gamma-Glu-L-Lys-D-Ala-D-Ala)-diphospho-undecaprenol + UDP-N-acetyl-alpha-D-glucosamine <=> Undecaprenyl-diphospho-N-acetylmuramoyl-(N-acetylglucosamine)-L-alanyl-gamma-D-glutamyl-L-lysyl-D-alanyl-D-alanine + UDP (R05662, EC 2.4.1.227). Catalysed by UDP-N-acetylglucosamine--N-acetylmuramyl-(pentapeptide) pyrophosphoryl-undecaprenol N-acetylglucosamine transferase: murG (M1GAS476_1318).
* Undecaprenyl-diphospho-N-acetylmuramoyl-(N-acetylglucosamine)-L-alanyl-gamma-D-glutamyl-L-lysyl-D-alanyl-D-alanine => Undecaprenyl-diphospho-N-acetylmuramoyl-(N-acetylglucosamine)-L-alanyl-D-isoglutaminyl-L-lysyl-D-alanyl-D-alanine. ATP + Undecaprenyl-diphospho-N-acetylmuramoyl-(N-acetylglucosamine)-L-alanyl-gamma-D-glutamyl-L-lysyl-D-alanyl-D-alanine + Ammonia <=> ADP + Orthophosphate + Undecaprenyl-diphospho-N-acetylmuramoyl-(N-acetylglucosamine)-L-alanyl-D-isoglutaminyl-L-lysyl-D-alanyl-D-alanine (R05030, EC 6.3.5.13). Catalysed by lipid II isoglutaminyl synthase (glutamine-hydrolysing): M1GAS476_0821; lipid II isoglutaminyl synthase (glutamine-hydrolysing): M1GAS476_0822.
* Undecaprenyl-diphospho-N-acetylmuramoyl-(N-acetylglucosamine)-L-alanyl-gamma-D-glutamyl-L-lysyl-D-alanyl-D-alanine => Undecaprenyl-diphospho-N-acetylmuramoyl-(N-acetylglucosamine)-L-alanyl-gamma-D-glutamyl-L-lysyl-(L-alanyl)-D-alanyl-D-alanine. L-Alanyl-tRNA + Undecaprenyl-diphospho-N-acetylmuramoyl-(N-acetylglucosamine)-L-alanyl-gamma-D-glutamyl-L-lysyl-D-alanyl-D-alanine <=> tRNA(Ala) + Undecaprenyl-diphospho-N-acetylmuramoyl-(N-acetylglucosamine)-L-alanyl-gamma-D-glutamyl-L-lysyl-(L-alanyl)-D-alanyl-D-alanine (R08779, EC 2.3.2.10). Catalysed by serine/alanine adding enzyme: murM (M1GAS476_0565), M1GAS476_0975.
* Undecaprenyl-diphospho-N-acetylmuramoyl-(N-acetylglucosamine)-L-alanyl-gamma-D-glutamyl-L-lysyl-(L-alanyl)-D-alanyl-D-alanine => Undecaprenyl-diphospho-N-acetylmuramoyl-(N-acetylglucosamine)-L-alanyl-gamma-D-glutamyl-L-lysyl-(L-alanyl-L-alanyl)-D-alanyl-D-alanine. L-Alanyl-tRNA + Undecaprenyl-diphospho-N-acetylmuramoyl-(N-acetylglucosamine)-L-alanyl-gamma-D-glutamyl-L-lysyl-(L-alanyl)-D-alanyl-D-alanine <=> tRNA(Ala) + Undecaprenyl-diphospho-N-acetylmuramoyl-(N-acetylglucosamine)-L-alanyl-gamma-D-glutamyl-L-lysyl-(L-alanyl-L-alanyl)-D-alanyl-D-alanine (R08780, EC 2.3.2.-). Catalysed by alanine adding enzyme: murN (M1GAS476_1932).
* UDP-N-acetylmuramoyl-L-alanyl-gamma-D-glutamyl-meso-2,6-diaminopimelate + D-Alanyl-D-alanine => UDP-N-acetylmuramoyl-L-alanyl-D-glutamyl-6-carboxy-L-lysyl-D-alanyl-D-alanine. ATP + UDP-N-acetylmuramoyl-L-alanyl-gamma-D-glutamyl-meso-2,6-diaminopimelate + D-Alanyl-D-alanine <=> ADP + Orthophosphate + UDP-N-acetylmuramoyl-L-alanyl-D-glutamyl-6-carboxy-L-lysyl-D-alanyl-D-alanine (R04617, EC 6.3.2.10). Catalysed by UDP-N-acetylmuramoyl-tripeptide--D-alanyl-D-alanine ligase: murF.
* UDP-N-acetylmuramoyl-L-alanyl-D-glutamyl-6-carboxy-L-lysyl-D-alanyl-D-alanine + di-trans,poly-cis-Undecaprenyl phosphate => Undecaprenyl-diphospho-N-acetylmuramoyl-L-alanyl-D-glutamyl-meso-2,6-diaminopimeloyl-D-alanyl-D-alanine. UDP-N-acetylmuramoyl-L-alanyl-D-glutamyl-6-carboxy-L-lysyl-D-alanyl-D-alanine + di-trans,poly-cis-Undecaprenyl phosphate <=> UMP + Undecaprenyl-diphospho-N-acetylmuramoyl-L-alanyl-D-glutamyl-meso-2,6-diaminopimeloyl-D-alanyl-D-alanine (R05630, EC 2.7.8.13). Catalysed by phospho-N-acetylmuramoyl-pentapeptide-transferase: mraY.
* Undecaprenyl-diphospho-N-acetylmuramoyl-L-alanyl-D-glutamyl-meso-2,6-diaminopimeloyl-D-alanyl-D-alanine => Undecaprenyl-diphospho-N-acetylmuramoyl-(N-acetylglucosamine)-L-alanyl-D-glutamyl-meso-2,6-diaminopimeloyl-D-alanyl-D-alanine. Undecaprenyl-diphospho-N-acetylmuramoyl-L-alanyl-D-glutamyl-meso-2,6-diaminopimeloyl-D-alanyl-D-alanine + UDP-N-acetyl-alpha-D-glucosamine <=> Undecaprenyl-diphospho-N-acetylmuramoyl-(N-acetylglucosamine)-L-alanyl-D-glutamyl-meso-2,6-diaminopimeloyl-D-alanyl-D-alanine + UDP (R05032, EC 2.4.1.227). Catalysed by UDP-N-acetylglucosamine--N-acetylmuramyl-(pentapeptide) pyrophosphoryl-undecaprenol N-acetylglucosamine transferase: murG.
* UDP-N-acetyl-3-(1-carboxyvinyl)-D-glucosamine => UDP-N-acetylmuramate. UDP-N-acetylmuramate + NADP+ <=> UDP-N-acetyl-3-(1-carboxyvinyl)-D-glucosamine + NADPH + H+ (R03192, EC 1.3.1.98). Catalysed by UDP-N-acetylmuramate dehydrogenase: murB.
* D-Alanine <=> D-Alanyl-D-alanine. ATP + 2 D-Alanine <=> ADP + Orthophosphate + D-Alanyl-D-alanine (R01150, EC 6.3.2.4). Catalysed by D-alanine-D-alanine ligase: ddl (M1GAS476_1220).
* di-trans,poly-cis-Undecaprenol => di-trans,poly-cis-Undecaprenyl phosphate. ATP + di-trans,poly-cis-Undecaprenol <=> ADP + di-trans,poly-cis-Undecaprenyl phosphate (R05626, EC 2.7.1.66). Catalysed by undecaprenol kinase: dgk (M1GAS476_0450).
* trans,trans-Farnesyl diphosphate => di-trans,poly-cis-Undecaprenyl diphosphate. trans,trans-Farnesyl diphosphate + 8 Isopentenyl diphosphate <=> di-trans,poly-cis-Undecaprenyl diphosphate + 8 Diphosphate (R06447, EC 2.5.1.31). Catalysed by undecaprenyl diphosphate synthase: uppS (M1GAS476_0259).
* di-trans,poly-cis-Undecaprenyl diphosphate => di-trans,poly-cis-Undecaprenyl phosphate. di-trans,poly-cis-Undecaprenyl diphosphate + H2O <=> di-trans,poly-cis-Undecaprenyl phosphate + Orthophosphate (R05627, EC 3.6.1.27). Catalysed by undecaprenyl-diphosphatase: uppP (M1GAS476_1719); undecaprenyl-diphosphatase: M1GAS476_0381.

Other genes on the map
* ftsW (M1GAS476_0560): peptidoglycan glycosyltransferase [K03588; EC 2.4.99.28]
* pbp1b (M1GAS476_0118): penicillin-binding protein 1B [K03693]
* pbp1A (M1GAS476_1433): multimodular transpeptidase-transglycosylase [K05366; EC 2.4.99.28, 3.4.16.4]
* M1GAS476_0873: D,D-carboxypeptidase, penicillin-binding protein [K07258; EC 3.4.16.4]
* dacA2 (M1GAS476_1709): D-alanyl-D-alanine carboxypeptidase [K07258; EC 3.4.16.4]
* pbp2A (M1GAS476_1801): multimodular transpeptidase-transglycosylase [K12555; EC 2.4.99.28, 3.4.16.4]
* fts (M1GAS476_1444): penicillin-binding protein 2X [K12556]
